Path2Models BMID000000141420: Biosynthesis of vancomycin group antibiotics
Organism: Pseudonocardia dioxanivorans (strain ATCC 55486 / DSM 44775 / JCM 13855 / CB1190)
1 reaction and 3 genes.
The model assigns no subsystems; reactions are grouped by the KEGG pathway of their KEGG reaction, so a group may be only a fragment of its pathway. Arrows are two-way because the pipeline did not curate directions.

1. dTDPglucose 4,6-hydro-lyase, EC 4.2.1.46
   H2O + dTDP-4-dehydro-6-deoxy-alpha-D-glucose <-> dTDP-alpha-D-glucose  (intracellular)
   Genes: Psed_0177 or MetaCyc_GHMF_180_MONOMER or MetaCyc_GHMF_1903_MONOMER